blankName (saracardoso/Metabolic_Models): N-glycan metabolism
Organism: Homo sapiens
84 reactions and 69 genes.

1. MAR07274, EC 2.4.1.258
   dolichyl-phosphate-D-mannose + G00006 => dolichyl-phosphate + G10595 + H+  (endoplasmic reticulum)
   Genes: ALG3

2. MAR07261, EC 2.4.1.256
   dolichyl-phosphate + H2O => dolichol + Pi  (endoplasmic reticulum)
   Genes: ALG10 Closed in the default model.

3. Dolichol Diffusion, Human (Uterus) (MAR00333), EC 3.6.1.43
   dolichol [endoplasmic reticulum] => dolichol [cytosol] Closed in the default model.

4. MAR07263, EC 2.7.1.108
   CTP + dolichol => CDP + dolichyl-phosphate + H+  (cytosol)
   Genes: DOLK Closed in the default model.

5. MAR07264, EC 2.7.8.15
   dolichyl-phosphate + UDP-N-acetylglucosamine => N-acetyl-D-glucosaminyldiphosphodolichol + UMP  (cytosol)
   Genes: DPAGT1

6. MAR07265, EC 2.4.1.141
   N-acetyl-D-glucosaminyldiphosphodolichol + UDP-N-acetylglucosamine => H+ + N,N-chitobiosyldiphosphodolichol + UDP  (cytosol)
   Genes: ALG13 or ALG14

7. MAR07266, EC 2.4.1.142
   GDP-mannose + N,N-chitobiosyldiphosphodolichol => beta-D-mannosyldiacetylchitobiosyldiphosphodolichol + GDP + H+  (cytosol)
   Genes: ALG1

8. MAR07267, EC 2.4.1.132
   beta-D-mannosyldiacetylchitobiosyldiphosphodolichol + GDP-mannose => alpha-D-mannosyl-beta-D-mannosyl-diacetylchitobiosyldiphosphodolichol + GDP + H+  (cytosol)
   Genes: ALG2

9. MAR07268, EC 2.4.1.257
   alpha-D-mannosyl-beta-D-mannosyl-diacetylchitobiosyldiphosphodolichol + GDP-mannose => G00005 + GDP + H+  (cytosol)
   Genes: ALG2

10. MAR07269, EC 2.4.1.131
   G00005 + GDP-mannose => G10526 + GDP + H+  (cytosol)
   Genes: ALG11

11. MAR07270, EC 2.4.1.131
   G10526 + GDP-mannose => G00006 + GDP + H+  (cytosol)
   Genes: ALG11

12. MAR07271, EC 2.4.1.83
   dolichyl-phosphate + GDP-mannose => dolichyl-phosphate-D-mannose + GDP  (cytosol)
   Genes: (DPM1 and DPM2 and DPM3) or ALG12

13. UDPglucose:Dolichyl-Phosphate Beta-D-Glucosyltransferase (Liver) (MAR01818), EC 2.4.1.117
   dolichyl-phosphate + UDP-glucose => UDP + dolichyl-D-glucosyl-phosphate  (cytosol)
   Genes: ALG5
   Evidence: PMID 8280060

14. Dolichyl Beta-D-Glucosyl Phosphate Flippase (Liver) (MAR00316)
   dolichyl-D-glucosyl-phosphate [cytosol] => dolichyl-D-glucosyl-phosphate [endoplasmic reticulum]
   Evidence: PMID 12137737

15. MAR07279, EC 2.4.1.267
   dolichyl-D-glucosyl-phosphate + G00007 => dolichyl-phosphate + G10598 + H+  (endoplasmic reticulum)
   Genes: ALG6

16. MAR07278, EC 2.4.1.117
   dolichyl-phosphate + UDP-glucose => dolichyl-D-glucosyl-phosphate + UDP  (endoplasmic reticulum)
   Genes: ALG5

17. MAR07280, EC 2.4.1.265
   dolichyl-D-glucosyl-phosphate + G10598 => dolichyl-phosphate + G10599 + H+  (endoplasmic reticulum)
   Genes: ALG8

18. MAR07281, EC 2.4.1.256
   dolichyl-D-glucosyl-phosphate + G10599 => (Glc)3 (GlcNAc)2 (Man)9 (PP-Dol)1 + dolichyl-phosphate + H+  (endoplasmic reticulum)
   Genes: ALG10 or ALG10B or ALG8

19. MAR07285, EC 2.4.99.18
   (Glc)3 (GlcNAc)2 (Man)9 (PP-Dol)1 + [protein]-L-asparagine => (alpha-D-Glucosyl)3-(alpha-D-mannosyl)8-beta-D-mannosyl-diacetylchitobiosyl-L-asparagine (protein) + dolichyl-diphosphate + H+  (endoplasmic reticulum)
   Genes: (RPN2 and DAD1 and STT3A and RPN1 and DDOST) or (TUSC3 and RPN2 and DAD1 and STT3B and RPN1 and DDOST)

20. MAR07286, EC 3.2.1.106
   (alpha-D-Glucosyl)3-(alpha-D-mannosyl)8-beta-D-mannosyl-diacetylchitobiosyl-L-asparagine (protein) + H2O => (alpha-D-Glucosyl)2-(alpha-D-mannosyl)8-beta-D-mannosyl-diacetylchitobiosyl-L-asparagine (protein) + glucose  (endoplasmic reticulum)
   Genes: MOGS

21. MAR07287, EC 3.2.1.84
   (alpha-D-Glucosyl)2-(alpha-D-mannosyl)8-beta-D-mannosyl-diacetylchitobiosyl-L-asparagine (protein) + H2O => (alpha-D-Glucosyl)-(alpha-D-mannosyl)8-beta-D-mannosyl-diacetylchitobiosyl-L-asparagine (protein) + glucose  (endoplasmic reticulum)
   Genes: GANAB

22. MAR07288
   (alpha-D-Glucosyl)-(alpha-D-mannosyl)8-beta-D-mannosyl-diacetylchitobiosyl-L-asparagine (protein) + H2O => glucosyl-(alpha-D-mannosyl)7-beta-D-mannosyl-diacetylchitobiosyl-L-asparagine, isoform C (protein) + mannose  (endoplasmic reticulum) Closed in the default model.

23. MAR07291, EC 3.2.1.113
   glucosyl-(alpha-D-mannosyl)7-beta-D-mannosyl-diacetylchitobiosyl-L-asparagine, isoform C (protein) + H2O => glucosyl-(alpha-D-mannosyl)6-beta-D-mannosyl-diacetylchitobiosyl-L-asparagine (protein) + mannose  (endoplasmic reticulum)
   Genes: MAN1A1 or MAN1C1 or MAN1B1 or MAN1A2 Closed in the default model.

24. MAR07289, EC 3.2.1.113
   (alpha-D-Glucosyl)-(alpha-D-mannosyl)8-beta-D-mannosyl-diacetylchitobiosyl-L-asparagine (protein) + H2O => glucosyl-(alpha-D-mannosyl)7-beta-D-mannosyl-diacetylchitobiosyl-L-asparagine, isoform B (protein) + mannose  (endoplasmic reticulum)
   Genes: MAN1A1 or MAN1C1 or MAN1B1 or MAN1A2 Closed in the default model.

25. MAR07292
   glucosyl-(alpha-D-mannosyl)7-beta-D-mannosyl-diacetylchitobiosyl-L-asparagine, isoform B (protein) + H2O => glucosyl-(alpha-D-mannosyl)6-beta-D-mannosyl-diacetylchitobiosyl-L-asparagine (protein) + mannose  (endoplasmic reticulum) Closed in the default model.

26. MAR07290
   (alpha-D-Glucosyl)-(alpha-D-mannosyl)8-beta-D-mannosyl-diacetylchitobiosyl-L-asparagine (protein) + H2O => (alpha-D-mannosyl)8-beta-D-mannosyl-diacetylchitobiosyl-L-asparagine (protein) + glucose  (endoplasmic reticulum) Closed in the default model.

27. MAR07293, EC 3.2.1.113
   (alpha-D-mannosyl)8-beta-D-mannosyl-diacetylchitobiosyl-L-asparagine (protein) + H2O => (alpha-D-mannosyl)7-beta-D-mannosyl-diacetylchitobiosyl-L-asparagine, isoform B (protein) + mannose  (endoplasmic reticulum)
   Genes: MAN1A1 or MAN1C1 or MAN1B1 or MAN1A2 Closed in the default model.

28. MAR08691
   dolichyl-diphosphate + H2O => dolichyl-phosphate + H+ + Pi  (endoplasmic reticulum)
   Genes: DOLPP1

29. MAR08692
   dolichyl-D-glucosyl-phosphate + H2O => dolichyl-phosphate + glucose + H+  (endoplasmic reticulum) Closed in the default model.

30. MAR07275, EC 2.4.1.259
   dolichyl-phosphate-D-mannose + G10595 => dolichyl-phosphate + G10596 + H+  (endoplasmic reticulum)
   Genes: (DPM1 and DPM2 and DPM3) or ALG9

31. MAR07276, EC 2.4.1.260
   dolichyl-phosphate-D-mannose + G10596 => dolichyl-phosphate + G10597 + H+  (endoplasmic reticulum)
   Genes: ALG12 or ALG3

32. MAR07277, EC 2.4.1.261
   dolichyl-phosphate-D-mannose + G10597 => dolichyl-phosphate + G00007 + H+  (endoplasmic reticulum)
   Genes: ALG9

33. MAR07301
   (alpha-D-Glucosyl)3-(alpha-D-mannosyl)8-beta-D-mannosyl-diacetylchitobiosyl-L-asparagine (protein) + 4 H2O => (alpha-D-mannosyl)7-beta-D-mannosyl-diacetylchitobiosyl-L-asparagine, isoform A (protein) + 3 glucose + mannose  (Golgi apparatus)

34. MAR07310, EC 3.2.1.113
   (alpha-D-mannosyl)7-beta-D-mannosyl-diacetylchitobiosyl-L-asparagine, isoform A (protein) + H2O => (alpha-D-mannosyl)6-beta-D-mannosyl-diacetylchitobiosyl-L-asparagine (protein) (A) + mannose  (Golgi apparatus)
   Genes: MAN1A1 or MAN1C1 or MAN1B1 or MAN1A2

35. MAR07315, EC 3.2.1.113
   (alpha-D-mannosyl)6-beta-D-mannosyl-diacetylchitobiosyl-L-asparagine (protein) (A) + H2O => (alpha-D-mannosyl)5-beta-D-mannosyl-diacetylchitobiosyl-L-asparagine (protein) (C) + mannose  (Golgi apparatus)
   Genes: MAN1A1 or MAN1C1 or MAN1B1 or MAN1A2

36. MAR07320, EC 3.2.1.113
   (alpha-D-mannosyl)5-beta-D-mannosyl-diacetylchitobiosyl-L-asparagine (protein) (C) + H2O => (alpha-D-mannosyl)4-beta-D-mannosyl-diacetylchitobiosyl-L-asparagine (protein) + mannose  (Golgi apparatus)
   Genes: MAN1A1 or MAN1C1 or MAN1B1 or MAN1A2

37. MAR07323, EC 2.4.1.101
   (alpha-D-mannosyl)4-beta-D-mannosyl-diacetylchitobiosyl-L-asparagine (protein) + UDP-N-acetylglucosamine => H+ + nm4masn + UDP  (Golgi apparatus)
   Genes: MGAT1

38. MAR07324, EC 3.2.1.114
   2 H2O + nm4masn => 2 mannose + nm2masn  (Golgi apparatus)
   Genes: MAN2A1 or MAN2A2

39. MAR07325, EC 2.4.1.143
   nm2masn + UDP-N-acetylglucosamine => H+ + n2m2masn + UDP  (Golgi apparatus)
   Genes: MGAT2

40. MAR07326, EC 2.4.1.144
   n2m2masn + UDP-N-acetylglucosamine => H+ + n2m2nmasn + UDP  (Golgi apparatus)
   Genes: MGAT3

41. MAR07327, EC 2.4.1.145
   n2m2masn + UDP-N-acetylglucosamine => G00020 + H+ + UDP  (Golgi apparatus)
   Genes: MGAT4A or MGAT4B or MGAT4C Closed in the default model.

42. MAR07328, EC 2.4.1.155
   G00020 + UDP-N-acetylglucosamine => G00021 + H+ + UDP  (Golgi apparatus)
   Genes: MGAT5 Closed in the default model.

43. MAR07329, EC 2.4.1.201
   G00021 + UDP-N-acetylglucosamine => G00022 + H+ + UDP  (Golgi apparatus)
   Genes: MGAT4C
   Evidence: PMID 10570912 Closed in the default model.

44. MAR07332, EC 2.4.1.68
   GDP-L-fucose + n2m2masn => fn2m2masn + GDP + H+  (Golgi apparatus)
   Genes: FUT8

45. MAR07333, EC 2.4.1.38
   fn2m2masn + 2 UDP-galactose => 2 H+ + l2fn2m2masn + 2 UDP  (Golgi apparatus)
   Genes: B4GALT1 or B4GALT2 or B4GALT5 or B4GALT3

46. MAR07334, EC 2.4.99.1
   2 CMP-N-acetylneuraminate + l2fn2m2masn => 2 CMP + 2 H+ + PA6  (Golgi apparatus)
   Genes: ST6GAL1 or ST6GAL2

47. MAR08693, EC 2.4.1.145
   n2m2masn + UDP-N-acetylglucosamine => H+ + n3m2masn + UDP  (Golgi apparatus)
   Genes: MGAT4A or MGAT4B or MGAT4C Closed in the default model.

48. MAR08694, EC 2.4.1.155
   n3m2masn + UDP-N-acetylglucosamine => H+ + n4m2masn + UDP  (Golgi apparatus)
   Genes: MGAT5 Closed in the default model.

49. MAR08695
   n4m2masn + UDP-N-acetylglucosamine => H+ + n5m2masn + UDP  (Golgi apparatus) Closed in the default model.

50. MAR07313, EC 3.2.1.113
   (alpha-D-mannosyl)7-beta-D-mannosyl-diacetylchitobiosyl-L-asparagine, isoform A (protein) + H2O => (alpha-D-mannosyl)6-beta-D-mannosyl-diacetylchitobiosyl-L-asparagine (protein) (C) + mannose  (Golgi apparatus)
   Genes: MAN1A1 or MAN1C1 or MAN1B1 or MAN1A2 Closed in the default model.

51. MAR07319, EC 3.2.1.113
   (alpha-D-mannosyl)6-beta-D-mannosyl-diacetylchitobiosyl-L-asparagine (protein) (C) + H2O => (alpha-D-mannosyl)5-beta-D-mannosyl-diacetylchitobiosyl-L-asparagine (protein) (C) + mannose  (Golgi apparatus)
   Genes: MAN1A1 or MAN1C1 or MAN1B1 or MAN1A2 Closed in the default model.

52. MAR07302
   (alpha-D-Glucosyl)2-(alpha-D-mannosyl)8-beta-D-mannosyl-diacetylchitobiosyl-L-asparagine (protein) + 3 H2O => (alpha-D-mannosyl)7-beta-D-mannosyl-diacetylchitobiosyl-L-asparagine, isoform A (protein) + 2 glucose + mannose  (Golgi apparatus) Closed in the default model.

53. MAR07303
   (alpha-D-Glucosyl)-(alpha-D-mannosyl)8-beta-D-mannosyl-diacetylchitobiosyl-L-asparagine (protein) + 2 H2O => (alpha-D-mannosyl)7-beta-D-mannosyl-diacetylchitobiosyl-L-asparagine, isoform A (protein) + glucose + mannose  (Golgi apparatus)

54. MAR07304
   glucosyl-(alpha-D-mannosyl)7-beta-D-mannosyl-diacetylchitobiosyl-L-asparagine, isoform C (protein) + 2 H2O => (alpha-D-mannosyl)6-beta-D-mannosyl-diacetylchitobiosyl-L-asparagine (protein) (C) + glucose + mannose  (Golgi apparatus) Closed in the default model.

55. MAR07305
   glucosyl-(alpha-D-mannosyl)7-beta-D-mannosyl-diacetylchitobiosyl-L-asparagine, isoform B (protein) + 2 H2O => (alpha-D-mannosyl)6-beta-D-mannosyl-diacetylchitobiosyl-L-asparagine (protein) (B2) + glucose + mannose  (Golgi apparatus) Closed in the default model.

56. MAR07317, EC 3.2.1.113
   (alpha-D-mannosyl)6-beta-D-mannosyl-diacetylchitobiosyl-L-asparagine (protein) (B2) + H2O => (alpha-D-mannosyl)5-beta-D-mannosyl-diacetylchitobiosyl-L-asparagine (protein) (B1) + mannose  (Golgi apparatus)
   Genes: MAN1A1 or MAN1C1 or MAN1B1 or MAN1A2 Closed in the default model.

57. MAR07321, EC 3.2.1.113
   (alpha-D-mannosyl)5-beta-D-mannosyl-diacetylchitobiosyl-L-asparagine (protein) (B1) + H2O => (alpha-D-mannosyl)4-beta-D-mannosyl-diacetylchitobiosyl-L-asparagine (protein) + mannose  (Golgi apparatus)
   Genes: MAN1A1 or MAN1C1 or MAN1B1 or MAN1A2 Closed in the default model.

58. MAR07318, EC 3.2.1.113
   (alpha-D-mannosyl)6-beta-D-mannosyl-diacetylchitobiosyl-L-asparagine (protein) (B2) + H2O => (alpha-D-mannosyl)5-beta-D-mannosyl-diacetylchitobiosyl-L-asparagine (protein) (B2) + mannose  (Golgi apparatus)
   Genes: MAN1A1 or MAN1C1 or MAN1B1 or MAN1A2 Closed in the default model.

59. MAR07322, EC 3.2.1.113
   (alpha-D-mannosyl)5-beta-D-mannosyl-diacetylchitobiosyl-L-asparagine (protein) (B2) + H2O => (alpha-D-mannosyl)4-beta-D-mannosyl-diacetylchitobiosyl-L-asparagine (protein) + mannose  (Golgi apparatus)
   Genes: MAN1A1 or MAN1C1 or MAN1B1 or MAN1A2 Closed in the default model.

60. MAR07306
   glucosyl-(alpha-D-mannosyl)6-beta-D-mannosyl-diacetylchitobiosyl-L-asparagine (protein) + 2 H2O => (alpha-D-mannosyl)5-beta-D-mannosyl-diacetylchitobiosyl-L-asparagine (protein) (B1) + glucose + mannose  (Golgi apparatus) Closed in the default model.

61. MAR07308, EC 3.2.1.113
   (alpha-D-mannosyl)8-beta-D-mannosyl-diacetylchitobiosyl-L-asparagine (protein) + H2O => (alpha-D-mannosyl)7-beta-D-mannosyl-diacetylchitobiosyl-L-asparagine, isoform A (protein) + mannose  (Golgi apparatus)
   Genes: MAN1A1 or MAN1C1 or MAN1B1 or MAN1A2 Closed in the default model.

62. MAR07309, EC 3.2.1.113
   (alpha-D-mannosyl)8-beta-D-mannosyl-diacetylchitobiosyl-L-asparagine (protein) + H2O => (alpha-D-mannosyl)7-beta-D-mannosyl-diacetylchitobiosyl-L-asparagine, isoform C (protein) + mannose  (Golgi apparatus)
   Genes: MAN1A1 or MAN1C1 or MAN1B1 or MAN1A2 Closed in the default model.

63. MAR07314, EC 3.2.1.113
   (alpha-D-mannosyl)7-beta-D-mannosyl-diacetylchitobiosyl-L-asparagine, isoform C (protein) + H2O => (alpha-D-mannosyl)6-beta-D-mannosyl-diacetylchitobiosyl-L-asparagine (protein) (C) + mannose  (Golgi apparatus)
   Genes: MAN1A1 or MAN1C1 or MAN1B1 or MAN1A2 Closed in the default model.

64. MAR07311, EC 3.2.1.113
   (alpha-D-mannosyl)7-beta-D-mannosyl-diacetylchitobiosyl-L-asparagine, isoform B (protein) + H2O => (alpha-D-mannosyl)6-beta-D-mannosyl-diacetylchitobiosyl-L-asparagine (protein) (B1) + mannose  (Golgi apparatus)
   Genes: MAN1A1 or MAN1C1 or MAN1B1 or MAN1A2 Closed in the default model.

65. MAR07316, EC 3.2.1.113
   (alpha-D-mannosyl)6-beta-D-mannosyl-diacetylchitobiosyl-L-asparagine (protein) (B1) + H2O => (alpha-D-mannosyl)5-beta-D-mannosyl-diacetylchitobiosyl-L-asparagine (protein) (B1) + mannose  (Golgi apparatus)
   Genes: MAN1A1 or MAN1C1 or MAN1B1 or MAN1A2 Closed in the default model.

66. MAR07312, EC 3.2.1.113
   (alpha-D-mannosyl)7-beta-D-mannosyl-diacetylchitobiosyl-L-asparagine, isoform B (protein) + H2O => (alpha-D-mannosyl)6-beta-D-mannosyl-diacetylchitobiosyl-L-asparagine (protein) (B2) + mannose  (Golgi apparatus)
   Genes: MAN1A1 or MAN1C1 or MAN1B1 or MAN1A2 Closed in the default model.

67. MAR07580, EC 3.2.1.51
   H2O + PA6 => 6-deoxy-L-galactose + de-Fuc form of PA6  (extracellular)
   Genes: FUCA2 or FUCA1 Closed in the default model.

68. MAR07582, EC 3.2.1.51
   H2O + PA6 => 6-deoxy-L-galactose + de-Fuc form of PA6  (lysosome)
   Genes: FUCA2 or FUCA1 Closed in the default model.

69. MAR07574, EC 3.5.1.26
   de-Fuc form of PA6 + H2O => [protein]-L-asparagine + de-Fuc form of PA6 (wo peptide linkage)  (lysosome)
   Genes: AGA

70. MAR07575, EC 3.2.1.96
   de-Fuc form of PA6 (wo peptide linkage) + H2O => de-Fuc, GlcNAc removed PA6 (wo peptide linkage) + N-acetylglucosamine  (lysosome)
   Genes: ENGASE

71. MAR07576, EC 3.4.16.5, 3.2.1.18, 3.2.1.23
   de-Fuc, GlcNAc removed PA6 (wo peptide linkage) + 2 H2O => l2n2m2mn + 2 N-acetylneuraminate  (lysosome)
   Genes: CTSA or NEU2 or NEU3 or GLB1 or NEU4 or NEU1

72. MAR07577, EC 3.1.6.4, 3.2.1.18, 3.2.1.23, 3.4.16.5
   2 H2O + l2n2m2mn => 2 galactose + n2m2mn  (lysosome)
   Genes: CTSA and GALNS and GLB1 and NEU1

73. MAR07578, EC 3.2.1.52
   2 H2O + n2m2mn => (alpha-D-mannosyl)2-beta-D-mannosyl-N-acetylglucosamine + 2 N-acetylglucosamine  (lysosome)
   Genes: HEXB or HEXD or HEXA

74. MAR07428, EC 3.2.1.24
   (alpha-D-mannosyl)2-beta-D-mannosyl-N-acetylglucosamine + 2 H2O => beta-1,4-mannose-N-acetylglucosamine + 2 mannose  (lysosome)
   Genes: MAN2B2 or MAN2B1 or MAN2C1

75. MAR07429, EC 3.2.1.25
   beta-1,4-mannose-N-acetylglucosamine + H2O => mannose + N-acetylglucosamine  (lysosome)
   Genes: MANBA

76. MAR07585, EC 3.5.1.26
   H2O + n2m2nmasn => [protein]-L-asparagine + n2m2nm  (lysosome)
   Genes: AGA

77. MAR07586
   H2O + n2m2nm => n2m2nmn + N-acetylglucosamine  (lysosome)
   Genes: ENGASE

78. MAR07587, EC 3.2.1.52
   3 H2O + n2m2nmn => (alpha-D-mannosyl)2-beta-D-mannosyl-N-acetylglucosamine + 3 N-acetylglucosamine  (lysosome)
   Genes: HEXB or HEXD or HEXA

79. MAR01532, EC 2.5.1.10
   PPi + trans,trans,cis-geranyl-geranyl-pp => dimethylallyl-PP + farnesyl-PP  (cytosol)
   Genes: GGPS1 or FDPS
   Evidence: PMID 9741684, 9054372 Closed in the default model.

80. Farnesyltranstransferase (Trans, Trans, Cis-Geranylgeranyl Diphosphate-Generating) (MAR11409), EC 6.3.2.17
   farnesyl-PP + isopentenyl-pPP => PPi + trans,trans,cis-geranyl-geranyl-pp  (cytosol)

81. MAR07254, EC 2.5.1.87
   16 isopentenyl-pPP + trans,trans,cis-geranyl-geranyl-pp => dehydrodolichol-diphosphate + 16 PPi  (cytosol)
   Genes: DHDDS

82. MAR07258
   dehydrodolichol-diphosphate + H2O => dehydrodolichol-phosphate + H+ + Pi  (cytosol)

83. MAR07259
   dehydrodolichol-phosphate + H2O => dehydrodolichol + Pi  (cytosol)

84. MAR07260
   dehydrodolichol + H+ + NADPH => dolichol + NADP+  (cytosol)

Genes: GGPS1, FDPS, DHDDS, ALG10, DOLK, DPAGT1, ALG13, ALG14, ALG1, ALG2, ALG11, DPM1, DPM2, DPM3, ALG12, ALG3, ALG9, ALG5, ALG6, ALG8, ALG10B, RPN2, DAD1, STT3A, RPN1, DDOST, TUSC3, STT3B, MOGS, GANAB, MAN1A1, MAN1C1, MAN1B1, MAN1A2, MGAT1, MAN2A1, MAN2A2, MGAT2, MGAT3, MGAT4A, MGAT4B, MGAT4C, MGAT5, FUT8, B4GALT1, B4GALT2, B4GALT5, B4GALT3, ST6GAL1, ST6GAL2, MAN2B2, MAN2B1, MAN2C1, MANBA, AGA, ENGASE, CTSA, NEU2, NEU3, GLB1, NEU4, NEU1, GALNS, HEXB, HEXD, HEXA, FUCA2, FUCA1, DOLPP1